Vitamin B2 metabolism in Pseudomonas monteilii QM
Subsystem of AGORA 1.03 Pseudomonas monteilii QM, a genome-scale metabolic model of Pseudomonas monteilii QM. It holds 16 reactions and 24 genes.

- D-ribulose 5-phosphate(2-) => 3,4-dihydroxy-2-butanone 4-phosphate + Formate + H+ in the cytosol. 3,4-Dihydroxy-2-butanone-4-phosphate synthase (EC 4.1.99.12), encoded by 1123524.3.peg.4658 or 1123524.3.peg.4671 or 1123524.3.peg.85.
- 4-(1-D-Ribitylamino)-5-aminouracil + 3,4-dihydroxy-2-butanone 4-phosphate => 6,7-Dimethyl-8-(1-D-ribityl)lumazine + 2 H2O + phosphate in the cytosol. riboflavin synthase (EC 2.5.1.78, 2.5.1.9), encoded by 1123524.3.peg.4659.
- 2 6,7-Dimethyl-8-(1-D-ribityl)lumazine => 4-(1-D-Ribitylamino)-5-aminouracil + Riboflavin in the cytosol. riboflavin synthase (EC 2.5.1.9), encoded by 1123524.3.peg.3284 or 1123524.3.peg.4657.
- H+ + NADH + Riboflavin => NAD+ + Reduced riboflavin in the cytosol. flavin reductase (NAD) (EC 1.5.1.36, 1.5.1.41), encoded by g.24403.CDS.5054 or g.24403.CDS.4109 or g.24403.CDS.511.
- ATP + Riboflavin => ADP + FMN + H+ in the cytosol. Riboflavin Kinase (EC 2.7.1.26), encoded by 1123524.3.peg.2561.
- ATP + FMN + H+ => FAD + Diphosphate in the cytosol. FMN Adenylyltransferase (EC 2.7.7.2), encoded by 1123524.3.peg.2561.
- FMN + H+ + NADH => Reduced FMN + NAD+ in the cytosol. FMN reductase (EC 1.5.1.-, 1.5.1.36, 1.5.1.39), encoded by g.24403.CDS.3933 or g.24403.CDS.637.
- 4 Fe2+ + 4 H+ + O2 => 4 Fe3+ + 2 H2O in the cytosol. Ferroxidase (EC 1.16.3.1), encoded by g.24403.CDS.710.
- GTP + 3 H2O => 2,5-Diamino-6-hydroxy-4-(5-phosphoribosylamino)-pyrimidine + Formate + 2 H+ + Diphosphate in the cytosol. GTP cyclohydrolase II, encoded by g.24403.CDS.4163 or g.24403.CDS.935 or g.24403.CDS.4352.
- 2,5-Diamino-6-hydroxy-4-(5-phosphoribosylamino)-pyrimidine + H2O + H+ => 5-Amino-6-(5-phosphoribosylamino)uracil + Ammonium in the cytosol. diaminohydroxyphosphoribosylaminopyrimidine deaminase, encoded by ((g.24403.CDS.4565) and (g.24403.CDS.4565)) or ((g.24403.CDS.3928 or g.24403.CDS.486)).
- 5-Amino-6-(5-phosphoribosylamino)uracil + H+ + NADPH => 5-Amino-6-(5-phosphoribitylamino)uracil + NADP+ in the cytosol. 5-amino-6-(5-phosphoribosylamino)uracil reductase (EC 1.1.1.193), encoded by 1123524.3.peg.4656.
- 5-Amino-6-(5-phosphoribitylamino)uracil + H2O => 4-(1-D-Ribitylamino)-5-aminouracil + phosphate in the cytosol. pyrimidine phosphatase (EC 3.1.3.-, 3.1.3.104), encoded by unknown gene.
- GTP + 3 H2O => 2,5-Diamino-6-(ribosylamino)-4-(3H)-pyrimidinone 5-phosphate + Formate + 2 H+ + Diphosphate in the cytosol. GTP cyclohydrolase II (25drapp) (EC 3.5.4.25), encoded by 1123524.3.peg.4658 or 1123524.3.peg.4664 or 1123524.3.peg.85.
- 2,5-Diamino-6-(ribosylamino)-4-(3H)-pyrimidinone 5-phosphate + H2O + H+ => 5-Amino-6-(5-phosphoribosylamino)uracil + Ammonium in the cytosol. diaminohydroxyphosphoribosylaminopryrimidine deaminase (25drapp) (EC 3.5.4.26), encoded by 1123524.3.peg.4656.
- ATP + GTP => AMP + Guanosine 3-diphosphate 5-triphosphate + H+ in the cytosol. GTP diphosphokinase (EC 2.7.6.5), encoded by ((g.24403.CDS.4371)) or ((g.24403.CDS.1281)).
- H2O + NMN => phosphate + N-Ribosylnicotinamide in the cytosol. 5-Nucleotidase (dTMP) (EC 3.1.3.35, 3.1.3.5, 3.1.3.89), encoded by g.24403.CDS.934.

Genes: 1123524.3.peg.4656, 1123524.3.peg.4658, 1123524.3.peg.4671, 1123524.3.peg.85, g.24403.CDS.4565, g.24403.CDS.3928, g.24403.CDS.486, g.24403.CDS.710, g.24403.CDS.5054, g.24403.CDS.4109, g.24403.CDS.511, 1123524.3.peg.2561, g.24403.CDS.3933, g.24403.CDS.637, g.24403.CDS.4163, g.24403.CDS.935, g.24403.CDS.4352, 1123524.3.peg.4664, g.24403.CDS.4371, g.24403.CDS.1281, g.24403.CDS.934, 1123524.3.peg.4659, 1123524.3.peg.3284, 1123524.3.peg.4657